Methane metabolism in Burkholderia cepacia (strain J2315 / LMG 16656)
Subsystem of Path2Models BMID000000141094, a genome-scale metabolic model of Burkholderia cepacia (strain J2315 / LMG 16656). It holds 31 reactions and 91 genes.
The model assigns no subsystems; reactions are grouped by the KEGG pathway of their KEGG reaction, so a group may be only a fragment of its pathway. Arrows are two-way because the pipeline did not curate directions.

1. D-fructose-1,6-bisphosphate D-glyceraldehyde-3-phosphate-lyase (glycerone-phosphate-forming) (MNXR2184_i), EC 4.1.2.13
   D-fructofuranose 1,6-bisphosphate(4-) ⇌ D-glyceraldehyde 3-phosphate + glycerone phosphate  (intracellular)
   Genes: BCAL2839 or MetaCyc_GJI4_6231_MONOMER or MetaCyc_GJI4_2894_MONOMER
   KEGG R01068, R01070

2. ATP:glycerone phosphotransferase (MNXR1537_i), EC 2.7.1.29
   H(+) + ADP + glycerone phosphate ⇌ ATP + glycerone  (intracellular)
   Genes: BCAS0051 or MetaCyc_GJI4_6531_MONOMER
   KEGG R01011

3. ATP:D-fructose-6-phosphate 1-phosphotransferase (MNXR39694_i), EC 2.7.1.11
   H(+) + D-fructofuranose 1,6-bisphosphate(4-) + ADP ⇌ ATP + beta-D-fructofuranose 6-phosphate(2-)  (intracellular)
   Genes: BCAM0311 or BCAL2994 or MetaCyc_GJI4_3933_MONOMER
   KEGG R00756, R04779

4. D-Fructose-1,6-bisphosphate 1-phosphohydrolase (MNXR39683_i), EC 3.1.3.11
   H2O + D-fructofuranose 1,6-bisphosphate(4-) ⇌ beta-D-fructofuranose 6-phosphate(2-) + phosphate  (intracellular)
   Genes: BCAL2994 or BCAM0311 or MetaCyc_GJI4_3066_MONOMER
   KEGG R00762, R04780

5. 3-Phosphoserine:2-oxoglutarate aminotransferase (MNXR32268_i), EC 2.6.1.52
   2-oxoglutarate + O-phospho-L-serine ⇌ 3-phospho-hydroxypyruvate + L-glutamate  (intracellular)
   Genes: BCAL2955 or MetaCyc_GJI4_3015_MONOMER
   KEGG R04173

6. 3-Phospho-D-glycerate:NAD+ 2-oxidoreductase (MNXR4184_i), EC 1.1.1.95
   H(+) + NADH(2-) + 3-phospho-hydroxypyruvate ⇌ 3-phospho-D-glycerate + NAD(+)  (intracellular)
   Genes: BCAL0460 or BCAM1715 or BCAM2587 or MetaCyc_GJI4_6230_MONOMER
   KEGG R01513

7. 2-Phospho-D-glycerate 2,3-phosphomutase (MNXR4195_i), EC 5.4.2.1, 5.4.2.4
   3-phospho-D-glycerate ⇌ 2-phospho-D-glycerate  (intracellular)
   Genes: BCAL0739 or BCAL3342 or MetaCyc_GJI4_3758_MONOMER or MetaCyc_GJI4_6123_MONOMER or MetaCyc_GJI4_2715_MONOMER or MetaCyc_GJI4_3421_MONOMER or MetaCyc_GJI4_766_MONOMER
   KEGG R01518

8. 2-phospho-D-glycerate hydro-lyase (phosphoenolpyruvate-forming) (MNXR1898_i), EC 4.2.1.11
   H2O + phosphoenolpyruvate ⇌ 2-phospho-D-glycerate  (intracellular)
   Genes: BCAL2179 or MetaCyc_GJI4_2225_MONOMER
   KEGG R00658

9. ATP:(R)-glycerate 2-phosphotransferase (MNXR2757_i), EC 2.7.1.165, 2.7.1.31
   H(+) + 2-phospho-D-glycerate + ADP ⇌ D-glycerate + ATP  (intracellular)
   KEGG R08572

10. D-Glycerate:NAD+ 2-oxidoreductase (MNXR2769_i), EC 1.1.1.26, 1.1.1.29, 1.1.1.79, 1.1.1.81
   H(+) + NADH(2-) + 3-hydroxypyruvate ⇌ D-glycerate + NAD(+)  (intracellular)
   Genes: BCAL1748 or BCAL0632 or BCAS0384 or MetaCyc_GJI4_1781_MONOMER
   KEGG R01388

11. (S)-malate:NAD+ oxidoreductase (MNXR3464_i), EC 1.1.1.299, 1.1.1.37, 1.1.1.38
   H(+) + NADH(2-) + oxaloacetate ⇌ NAD(+) + (S)-malate  (intracellular)
   Genes: BCAM0965 or MetaCyc_GJI4_4587_MONOMER
   KEGG R00342

12. Formaldehyde:NAD+ oxidoreductase (MNXR651_i), EC 1.2.1.22, 1.2.1.24, 1.2.1.3, 1.2.1.32, 1.2.1.46, 1.5.1.12
   H2O + formaldehyde + NAD(+) ⇌ 2 H(+) + NADH(2-) + formate  (intracellular)
   Genes: BCAM2333 or MetaCyc_GJI4_5964_MONOMER
   KEGG R00604

13. Formate:NAD+ oxidoreductase (MNXR2200_i), EC 1.2.1.2
   formate + NAD(+) ⇌ NADH(2-) + CO(2)  (intracellular)
   Genes: BCAL2976 or BCAL2977 or BCAL2978 or BCAL2979 or BCAM1017 or BCAM1019 or BCAM1020 or MetaCyc_GJI4_4640_MONOMER or MetaCyc_GJI4_3046_MONOMER or MetaCyc_GJI4_3047_MONOMER or MetaCyc_GJI4_3048_MONOMER
   KEGG R00519

14. phosphate:oxaloacetate carboxy-lyase (adding phosphate;phosphoenolpyruvate-forming) (MNXR4381_i), EC 4.1.1.31
   H(+) + oxaloacetate + phosphate ⇌ CO(2) + H2O + phosphoenolpyruvate  (intracellular)
   Genes: BCAL2631 or BCAM1581
   KEGG R00345

15. pyruvate:ferredoxin 2-oxidoreductase (CoA-acetylating) (MNXR56605_i), EC 1.2.7.-, 1.2.7.1
   H(+) + CO(2) + reduced ferredoxin + acetyl-CoA(4-) ⇌ CoA + oxidized ferredoxin + pyruvate  (intracellular)
   Genes: BCAL1215 or BCAL1517 or BCAL1909 or BCAL1910 or BCAL1911 or BCAL2207 or BCAL2208 or BCAL2209 or BCAM1942 or BCAM1944 or BCAS0711
   KEGG R01196

16. ATP:pyruvate,water phosphotransferase (MNXR4414_i), EC 2.7.9.2
   H2O + pyruvate + ATP ⇌ 2 H(+) + AMP + phosphoenolpyruvate + phosphate  (intracellular)
   Genes: BCAL2074 or BCAL2840 or MetaCyc_GJI4_2112_MONOMER
   KEGG R00199

17. formate:NADP+ oxidoreductase (MNXR6148_i), EC 1.2.1.2, 1.2.1.43
   formate + NADP(+) ⇌ CO(2) + NADPH  (intracellular)
   Genes: BCAL2976 or BCAL2977 or BCAL2978 or BCAL2979 or BCAM1017 or BCAM1019 or BCAM1020 or MetaCyc_GJI4_4640_MONOMER
   KEGG R00134

18. S-(hydroxymethyl)glutathione dehydrogenase (MNXR2062_i), EC 1.-.-.-, 1.1.1.284
   H(+) + NADH(2-) + S-formylglutathionate(1-) ⇌ S-(hydroxymethyl)glutathione(1-) + NAD(+)  (intracellular)
   Genes: BCAL2817
   KEGG R06983

19. S-(hydroxymethyl)glutathione synthase (MNXR2064_i), EC 4.4.1.22
   formaldehyde + glutathione ⇌ S-(hydroxymethyl)glutathione(1-)  (intracellular)
   KEGG R06982

20. methanol:NAD+ oxidoreductase (MNXR640_i), EC 1.1.1.244
   H(+) + NADH(2-) + formaldehyde ⇌ methanol + NAD(+)  (intracellular)
   Genes: BCAL3299 or BCAL3477 or BCAM0181 or BCAM0931 or BCAM2107
   KEGG R00605

21. Methanol:oxygen oxidereductase (MNXR10335_i), EC 1.1.3.13
   hydrogen peroxide + formaldehyde ⇌ methanol + dioxygen  (intracellular)
   Genes: BCAL3299 or BCAL3477 or BCAM0181 or BCAM0931 or BCAM2107
   KEGG R00608

22. methanol:ferricytochrome-c oxidoreductase (MNXR14745_i), EC 1.1.2.7
   2 H(+) + 2 ferrocytochrome c + formaldehyde ⇌ methanol + 2 ferricytochrome c  (intracellular)
   Genes: BCAL3299 or BCAL3477 or BCAM0181 or BCAM0931 or BCAM2107
   KEGG R01146

23. S-Formylglutathione hydrolase (MNXR4826_i), EC 3.1.2.12
   H2O + S-formylglutathionate(1-) ⇌ H(+) + formate + glutathione  (intracellular)
   Genes: BCAL2816 or MetaCyc_GJI4_2871_MONOMER
   KEGG R00527

24. O-phospho-L-serine phosphohydrolase (MNXR4486_i), EC 3.1.3.2, 3.1.3.26, 3.1.3.3, 3.1.3.8
   H2O + O-phospho-L-serine ⇌ L-serine + phosphate  (intracellular)
   Genes: BCAL1852 or MetaCyc_GJI4_1886_MONOMER
   KEGG R00582

25. 5,10-Methylenetetrahydrofolate:glycine hydroxymethyltransferase (MNXR2619_i), EC 2.1.2.1
   (6R)-5,10-methylenetetrahydrofolate + H2O + glycine ⇌ L-serine + (6S)-5,6,7,8-tetrahydrofolate  (intracellular)
   Genes: BCAL3197 or BCAM2326 or BCAL0075 or MetaCyc_GJI4_5957_MONOMER or MetaCyc_GJI4_3278_MONOMER
   KEGG R00945

26. 5,10-methylenetetrahydromethanopterin:glycine hydroxymethyltransferase (MNXR18595_i), EC 2.1.2.-, 2.1.2.1
   H2O + glycine + 5,10-methylenetetrahydromethanopterin(3-) ⇌ L-serine + 5,6,7,8-tetrahydromethanopterin(3-)  (intracellular)
   Genes: BCAL3197 or BCAM2326
   KEGG R09099

27. L-Serine:glyoxylate aminotransferase (MNXR5465_i), EC 2.6.1.45
   L-serine + glyoxylate ⇌ glycine + 3-hydroxypyruvate  (intracellular)
   Genes: BCAL3197 or BCAM2326
   KEGG R00588

28. acetyl-CoA:phosphate acetyltransferase (MNXR4502_i), EC 2.3.1.8
   CoA + acetyl phosphate(2-) ⇌ acetyl-CoA(4-) + phosphate  (intracellular)
   Genes: BCAM0298 or BCAM1181 or MetaCyc_GJI4_3920_MONOMER or MetaCyc_GJI4_4805_MONOMER
   KEGG R00230

29. Acetate:CoA ligase (AMP-forming) (MNXR453_i), EC 6.2.1.1
   diphosphate(3-) + AMP + acetyl-CoA(4-) ⇌ CoA + acetate + ATP  (intracellular)
   Genes: BCAL1287 or BCAL2284 or BCAM2195 or BCAM2372 or BCAS0739 or MetaCyc_GJI4_7222_MONOMER or MetaCyc_GJI4_1316_MONOMER or MetaCyc_GJI4_6005_MONOMER or MetaCyc_GJI4_2332_MONOMER
   KEGG R00235

30. ATP:acetate phosphotransferase (MNXR390_i), EC 2.7.2.1, 2.7.2.15
   acetyl phosphate(2-) + ADP ⇌ acetate + ATP  (intracellular)
   Genes: BCAM0293 or MetaCyc_GJI4_3915_MONOMER
   KEGG R00315

31. methylamine:amicyanin oxidoreductase (deaminating) (MNXR57492_i), EC 1.4.9.1
   NH4(+) + a reduced amicyanin + formaldehyde ⇌ Amicyanin + H2O + methylammonium  (intracellular)
   Genes: BCAM2301 or BCAM2304
   KEGG R00606